One subsystem of SRR9205697.asm1 (Gibbons-Lab/2021_microbiome_course_data), a genome-scale metabolic model of an organism or community that the file does not name: 12 reactions and 12 genes.
The model file names no subsystems; reactions are grouped by the subsystem or pathway that their identifiers have in BiGG, VMH, KEGG or MetaCyc, so a group may be only a fragment of its pathway.

1. Aconitate hydratase, EC 4.2.1.3
   Citrate <=> Isocitrate  (cytosol)
   Genes: k141_66_36 or (k141_66_36 and k141_66_37)

2. Aconitase (half-reaction B, Isocitrate hydro-lyase), EC 4.2.1.3
   Cis-Aconitate + H2O <=> Isocitrate  (cytosol)
   Genes: k141_66_36

3. Isocitrate dehydrogenase (NADP), EC 1.1.1.42
   Isocitrate + NADP+ <=> 2-Oxoglutarate + CO2 + NADPH  (cytosol)
   Genes: k141_66_34

4. 2-Oxogluterate dehydrogenase, EC 1.2.1.52, 1.2.4.2, 1.8.1.4, 2.3.1.61
   2-Oxoglutarate + CoA + NAD+ => CO2 + NADH + Succinyl-CoA  (cytosol)
   Genes: k141_34_1 or k141_59_171 or (k141_34_1 and k141_59_171)

5. MNXR84838
   2-Oxoglutarate + CoA + 2 Oxidized ferredoxin => CO2 + 2 Reduced ferredoxin + H+ + Succinyl-CoA  (cytosol)
   Genes: k141_45_7 and k141_45_8

6. Aconitase (half-reaction A, Citrate hydro-lyase), EC 4.2.1.3
   Citrate <=> Cis-Aconitate + H2O  (cytosol)
   Genes: k141_66_36

7. FRD, EC 1.3.5.1
   FADH2 + Fumarate => FAD + Succinate  (cytosol)
   Genes: k141_18_375

8. Fumarate reductase
   Fumarate + Menaquinol 8 => Menaquinone 8 + Succinate  (cytosol)
   Genes: k141_18_375 or k141_6_121 or (k141_18_375 and k141_6_121)

9. Fumarate reductase, EC 1.3.99.1
   2-Demethylmenaquinol 8 + Fumarate => 2-Demethylmenaquinone 8 + Succinate  (cytosol)
   Genes: k141_18_375 or k141_6_121 or (k141_18_375 and k141_6_121)

10. Fumarase, EC 4.2.1.2
   Fumarate + H2O <=> L-Malate  (cytosol)
   Genes: k141_18_294 or k141_59_175

11. Malate dehydrogenase, EC 1.1.1.299, 1.1.1.37
   L-Malate + NAD+ <=> H+ + NADH + Oxaloacetate  (cytosol)
   Genes: k141_18_402

12. Succinate dehydrogenase, EC 1.3.5.1
   FADH2 + Fumarate => FAD + Succinate  (cytosol)
   Genes: k141_18_375 or k141_6_121

Subsystem: Citric Acid Cycle